Propanoate metabolism in Streptococcus pyogenes MGAS1882
Subsystem of 1010840.4 (emmamglass/PATHGENN), a genome-scale metabolic model of Streptococcus pyogenes MGAS1882. It holds 5 reactions and 10 genes.
The model file names no subsystems; reactions are grouped by the subsystem or pathway that their identifiers have in BiGG, VMH, KEGG or MetaCyc, so a group may be only a fragment of its pathway.
Identifiers like achr:C2U31_11105 are KEGG genes, often of other species, which seem to stand in for this genome's matching genes.

1. ATP:propanoate phosphotransferase (rxn28091_c), EC 2.7.2.1, 2.7.2.15
   Propionate + ATP ⇌ Propionyl phosphate + ADP  (cytosol)
   Genes: achr:C2U31_11105 or stg:MGAS15252_0128

2. PTAALT-RXN (rxn28107_c), EC 2.3.1.-, 2.3.1.222, 2.3.1.8
   Phosphate + Propionyl-CoA ⇌ CoA + Propionyl phosphate  (cytosol)
   Genes: stg:MGAS15252_0851

3. Acetoacetyl-CoA:acetate CoA-transferase (rxn00990_c), EC 2.8.3.-, 2.8.3.8
   Acetate + Acetoacetyl-CoA ⇌ Acetyl-CoA + Acetoacetate  (cytosol)
   Genes: stg:MGAS15252_1241 or spg:SpyM3_0109 or spy:SPy_0142 or stx:MGAS1882_1303

4. 2-Hydroxybutyrate:NAD+ oxidoreductase (rxn00741_c), EC 1.1.1.27
   2-Hydroxybutyrate + NAD ⇌ NADH + H+ + 2-Oxobutyrate  (cytosol)
   Genes: spy:SPy_1151

5. 2-Oxobutanoate formate lyase (rxn35425_c), EC 2.3.1.-, 2.3.1.54
   2-Oxobutyrate + CoA ⇌ Propionyl-CoA + Formate  (cytosol)
   Genes: stg:MGAS15252_1412 or stg:MGAS15252_1588

Genes: achr:C2U31_11105, stg:MGAS15252_0128, stg:MGAS15252_1241, spg:SpyM3_0109, spy:SPy_0142, stx:MGAS1882_1303, stg:MGAS15252_1412, stg:MGAS15252_1588, spy:SPy_1151, stg:MGAS15252_0851